One subsystem of Lactobacillus sp. UMNPBX6 (Tjmoutinho/Lactobacillus), a genome-scale metabolic model of Lactobacillus sp. UMNPBX6: 9 reactions and 9 genes.
The model file names no subsystems; reactions are grouped by the subsystem or pathway that their identifiers have in BiGG, VMH, KEGG or MetaCyc, so a group may be only a fragment of its pathway.

1. sn-Glycero-3-phosphocholine glycerophosphohydrolase, EC 3.1.4.2, 3.1.4.46
   H2O + Glycerophosphocholine => H+ + Glycerol-3-phosphate + Choline  (cytosol)
   Genes: 2042041_._3_._peg_._1017 or 2042041_._3_._peg_._1254 or 2042041_._3_._peg_._98

2. sn-Glycerol-3-phosphate:NADP+ 2-oxidoreductase, EC 1.1.1.94
   NADP + Glycerol-3-phosphate <=> NADPH + H+ + Glycerone-phosphate  (cytosol)
   Genes: 2042041_._3_._peg_._153 or 2042041_._3_._peg_._153

3. sn-Glycerol-3-phosphate:NAD+ 2-oxidoreductase, EC 1.1.1.8, 1.1.1.94
   NAD + Glycerol-3-phosphate <=> NADH + H+ + Glycerone-phosphate  (cytosol)
   Genes: 2042041_._3_._peg_._153 or 2042041_._3_._peg_._153

4. Acyl-CoA:glycerone-phosphate O-acyltransferase, EC 2.3.1.42
   Glycerone-phosphate + Acyl-CoA <=> CoA + Acylglycerone phosphate  (cytosol)
   Genes: 2042041_._3_._peg_._500

5. sn-Glycero-3-phosphoethanolamine glycerophosphohydrolase, EC 3.1.4.2, 3.1.4.46
   H2O + Glycerophosphoethanolamine <=> H+ + Glycerol-3-phosphate + Aminoethanol  (cytosol)
   Genes: 2042041_._3_._peg_._1017 or 2042041_._3_._peg_._1254 or 2042041_._3_._peg_._98

6. CTP:sn-glycerol-3-phosphate cytidylyltransferase, EC 2.7.7.39
   CTP + Glycerol-3-phosphate <=> PPi + CDPglycerol  (cytosol)
   Genes: 2042041_._3_._peg_._538

7. ethanolamine ammonia-lyase (acetaldehyde-forming), EC 4.3.1.7
   Aminoethanol <=> NH3 + Acetaldehyde  (cytosol)
   Genes: 2042041_._3_._peg_._1930

8. ATP:choline phosphotransferase, EC 2.7.1.32
   ATP + Choline <=> ADP + H+ + Phosphocholine  (cytosol)
   Genes: 2042041_._3_._peg_._1139

9. CTP:ethanolamine-phosphate cytidylyltransferase, EC 2.7.7.14
   CTP + Phosphoethanolamine <=> PPi + CDPethanolamine  (cytosol)
   Genes: 2042041_._3_._peg_._783

Genes: 2042041_._3_._peg_._1930, 2042041_._3_._peg_._153, 2042041_._3_._peg_._1017, 2042041_._3_._peg_._1254, 2042041_._3_._peg_._98, 2042041_._3_._peg_._783, 2042041_._3_._peg_._1139, 2042041_._3_._peg_._500, 2042041_._3_._peg_._538

Subsystem: Glycerophospholipid metabolism